One subsystem of Path2Models BMID000000141093, a genome-scale metabolic model of Amycolatopsis mediterranei (strain U-32): 95 reactions and 189 genes.
The model assigns no subsystems; reactions are grouped by the KEGG pathway of their KEGG reaction, so a group may be only a fragment of its pathway. Arrows are two-way because the pipeline did not curate directions.

1. ATP:pyruvate 2-O-phosphotransferase, EC 2.7.1.40
   pyruvate + ATP <-> H(+) + ADP + phosphoenolpyruvate  (intracellular)
   Genes: AMED_2469 or AMED_6714 or AMED_5423 or MetaCyc_GCZN_2466_MONOMER
   KEGG R00200

2. GTP:pyruvate 2-O-phosphotransferase, EC 2.7.1.40
   H(+) + pyruvate + GTP <-> H(+) + GDP(2-) + phosphoenolpyruvate  (intracellular)
   Genes: AMED_2469 or AMED_6714
   KEGG R00430

3. 2'-Deoxyguanosine 5'-diphosphate:oxidized-thioredoxin 2'-oxidoreductase, EC 1.17.4.1
   thioredoxin + GDP(2-) <-> thioredoxin disulfide + H2O + dGDP  (intracellular)
   Genes: AMED_2394 or AMED_2878 or AMED_2879 or AMED_8493 or MetaCyc_GCZN_2391_MONOMER or MetaCyc_GCZN_2873_MONOMER or MetaCyc_GCZN_2874_MONOMER or MetaCyc_GCZN_8420_MONOMER
   KEGG R02019

4. ATP:dGMP phosphotransferase, EC 2.7.4.12, 2.7.4.8
   dGDP + ADP <-> ATP + dGMP(2-)  (intracellular)
   Genes: AMED_2755
   KEGG R02090

5. 2'-Deoxyguanosine 5'-monophosphate phosphohydrolase, EC 3.1.3.2, 3.1.3.31, 3.1.3.5, 3.1.3.6, 3.6.1.11
   H2O + dGMP(2-) <-> 2'-deoxyguanosine + phosphate  (intracellular)
   Genes: AMED_3446 or AMED_7816 or AMED_9190
   KEGG R01968

6. Deoxyguanosine:orthophosphate ribosyltransferase, EC 2.4.2.1, 2.4.2.4
   guanine + 2-deoxy-alpha-D-ribose 1-phosphate(2-) <-> 2'-deoxyguanosine + phosphate  (intracellular)
   Genes: AMED_0908
   KEGG R01969

7. dGTP triphosphohydrolase, EC 3.1.5.1
   H2O + dGTP(3-) <-> H(+) + triphosphate(4-) + 2'-deoxyguanosine  (intracellular)
   Genes: AMED_2858 or AMED_6598 or MetaCyc_GCZN_2853_MONOMER or MetaCyc_GCZN_6541_MONOMER
   KEGG R01856

8. ATP:deoxyguanosine 5'-phosphotransferase, EC 2.7.1.113, 2.7.1.74
   H(+) + dGMP(2-) + ADP <-> ATP + 2'-deoxyguanosine  (intracellular)
   Genes: AMED_3446 or AMED_7816 or AMED_9190
   KEGG R01967

9. 2'-Deoxyguanosine 5'-triphosphate diphosphohydrolase, EC 3.5.4.25, 3.6.1.-, 3.6.1.19, 3.6.1.23, 3.6.1.55, 3.6.1.56
   H2O + dGTP(3-) <-> H(+) + diphosphate(3-) + dGMP(2-)  (intracellular)
   Genes: AMED_7703 or AMED_8215
   KEGG R01855

10. 5-phosphoribosylamine:diphosphate phospho-alpha-D-ribosyltransferase (glutamate-amidating), EC 2.4.2.14
   H2O + L-glutamine zwitterion + 5-phosphoribosyl diphosphate <-> diphosphate(3-) + 5-phosphonato-D-ribosylaminium(1-) + L-glutamate  (intracellular)
   Genes: AMED_4748 or AMED_9035 or MetaCyc_GCZN_4717_MONOMER or MetaCyc_GCZN_8961_MONOMER
   KEGG R01072

11. Xanthosine-5'-phosphate:L-glutamine amido-ligase (AMP-forming), EC 6.3.4.1, 6.3.5.2
   H2O + 5'-xanthylate(2-) + ATP + L-glutamine zwitterion <-> 2 H(+) + diphosphate(3-) + GMP(3-) + AMP + L-glutamate  (intracellular)
   Genes: AMED_0782 or MetaCyc_GCZN_791_MONOMER or MetaCyc_GCZN_1231_MONOMER or MetaCyc_GCZN_2267_MONOMER or MetaCyc_GCZN_8563_MONOMER
   KEGG R01231

12. 5'-Phosphoribosylformylglycinamide:L-glutamine amido-ligase (ADP-forming), EC 6.3.5.3
   H2O + ATP + L-glutamine zwitterion + N(2)-formyl-N(1)-(5-phospho-D-ribosyl)glycinamide(2-) <-> H(+) + 2-(Formamido)-N1-(5-prime-phosphoribosyl)acetamidine + ADP + L-glutamate + phosphate  (intracellular)
   Genes: AMED_9047 or AMED_9050 or AMED_9051 or MetaCyc_GCZN_8973_MONOMER or MetaCyc_GCZN_8976_MONOMER or MetaCyc_GCZN_8977_MONOMER
   KEGG R04463

13. 2-(Formamido)-N1-(5-phosphoribosyl)acetamidine cyclo-ligase (ADP-forming), EC 6.3.3.1
   H(+) + ATP + 2-(Formamido)-N1-(5-prime-phosphoribosyl)acetamidine <-> H(+) + 5-amino-1-(5-phosphonato-D-ribosyl)imidazol-3-ium + ADP + phosphate  (intracellular)
   Genes: AMED_9034 or MetaCyc_GCZN_8960_MONOMER
   KEGG R04208

14. 5-amino-1-(5-phospho-D-ribosyl)imidazole:carbon-dioxide ligase (ADP-forming), EC 6.3.4.18
   2 H(+) + 5-carboxylatoamino-1-(5-O-phosphonato-D-ribosyl)imidazole(3-) + ADP + phosphate <-> ATP + 5-amino-1-(5-phosphonato-D-ribosyl)imidazol-3-ium + bicarbonate  (intracellular)
   Genes: AMED_0992 or MetaCyc_GCZN_999_MONOMER
   KEGG R07404

15. 1-(5-phospho-D-ribosyl)-5-amino-4-imidazolecarboxylate carboxy-lyase, EC 4.1.1.21
   2 H(+) + 5-amino-1-(5-phosphonato-D-ribosyl)imidazole-4-carboxylate <-> CO(2) + 5-amino-1-(5-phosphonato-D-ribosyl)imidazol-3-ium  (intracellular)
   Genes: MetaCyc_GCZN_999_MONOMER or MetaCyc_GCZN_1000_MONOMER
   KEGG R04209

16. Urea amidohydrolase, EC 3.5.1.5
   2 H(+) + urea + H2O <-> CO(2) + 2 NH4(+)  (intracellular)
   Genes: AMED_8448 or AMED_8449 or AMED_8450 or MetaCyc_GCZN_8375_MONOMER or MetaCyc_GCZN_8376_MONOMER or MetaCyc_GCZN_8377_MONOMER
   KEGG R00131

17. 2-oxo-4-hydroxy-4-carboxy-5-ureidoimidazoline decarboxylase, EC 4.1.1.-, 4.1.1.n1
   H(+) + 5-hydroxy-2-oxo-4-ureido-2,5-dihydro-1H-imidazole-5-carboxylate <-> CO(2) + Allantoin  (intracellular)
   Genes: AMED_1928 or MetaCyc_GCZN_1934_MONOMER
   KEGG R06604, R06605

18. Allantoin amidohydrolase, EC 3.5.2.5
   H2O + Allantoin <-> H(+) + allantoate  (intracellular)
   Genes: AMED_1930 or MetaCyc_GCZN_1936_MONOMER
   KEGG R02424, R02425

19. Allantoate amidinohydrolase, EC 3.5.3.4
   H2O + allantoate <-> urea + (-)-ureidoglycolate  (intracellular)
   Genes: AMED_1931 or MetaCyc_GCZN_1937_MONOMER
   KEGG R02422

20. ATP:carbamate phosphotransferase, EC 2.7.2.2
   2 H(+) + carbamoyl phosphate(2-) + ADP <-> CO(2) + NH4(+) + ATP  (intracellular)
   KEGG R00150

21. Deoxyadenosine aminohydrolase, EC 3.5.4.17, 3.5.4.4
   H(+) + H2O + 2'-deoxyadenosine <-> NH4(+) + 2'-deoxyinosine  (intracellular)
   Genes: AMED_0862 or AMED_3002 or AMED_4670 or AMED_6275 or MetaCyc_GCZN_871_MONOMER or MetaCyc_GCZN_2996_MONOMER or MetaCyc_GCZN_4642_MONOMER or MetaCyc_GCZN_4886_MONOMER or MetaCyc_GCZN_6223_MONOMER or MetaCyc_GCZN_7978_MONOMER
   KEGG R02556

22. Deoxyinosine:orthophosphate ribosyltransferase, EC 2.4.2.1, 2.4.2.4
   hypoxanthine + 2-deoxy-alpha-D-ribose 1-phosphate(2-) <-> phosphate + 2'-deoxyinosine  (intracellular)
   Genes: AMED_0908
   KEGG R02748

23. Adenosine aminohydrolase, EC 3.5.4.4
   H(+) + H2O + adenosine <-> NH4(+) + inosine  (intracellular)
   Genes: AMED_0862 or AMED_3002 or AMED_4670 or AMED_6275 or MetaCyc_GCZN_871_MONOMER or MetaCyc_GCZN_2996_MONOMER or MetaCyc_GCZN_4642_MONOMER or MetaCyc_GCZN_4886_MONOMER or MetaCyc_GCZN_6223_MONOMER or MetaCyc_GCZN_7978_MONOMER
   KEGG R01560

24. Inosine 5'-monophosphate phosphohydrolase, EC 3.1.3.1, 3.1.3.31, 3.1.3.5
   inosine + phosphate <-> IMP(2-) + H2O  (intracellular)
   Genes: AMED_3446 or AMED_7816 or AMED_9190
   KEGG R01126

25. IMP:L-aspartate ligase (GDP-forming), EC 6.3.4.4
   H(+) + IMP(2-) + L-aspartate(1-) + GTP <-> 2 H(+) + GDP(2-) + N(6)-(1,2-dicarboxylatoethyl)-AMP(4-) + phosphate  (intracellular)
   Genes: AMED_9098 or MetaCyc_GCZN_9024_MONOMER
   KEGG R01135

26. N6-(1,2-dicarboxyethyl)AMP AMP-lyase (fumarate-forming), EC 4.3.2.2
   AMP + fumarate(2-) <-> N(6)-(1,2-dicarboxylatoethyl)-AMP(4-)  (intracellular)
   Genes: AMED_9067 or MetaCyc_GCZN_8993_MONOMER
   KEGG R01083

27. ATP:GMP phosphotransferase, EC 2.7.4.8
   H(+) + GMP(3-) + ATP <-> GDP(2-) + ADP  (intracellular)
   Genes: AMED_2755 or MetaCyc_GCZN_2751_MONOMER
   KEGG R00332

28. polyribonucleotide:phosphate guanylyltransferase, EC 2.7.7.8
   A 3'-phosphopolynucleotide + phosphate <-> GDP(2-) + A 3'-phosphopolynucleotide  (intracellular)
   Genes: AMED_6318
   KEGG R00439

29. polyribonucleotide:phosphate adenylyltransferase, EC 2.7.7.8
   A 3'-phosphopolynucleotide + phosphate <-> A 3'-phosphopolynucleotide + ADP  (intracellular)
   Genes: AMED_6318
   KEGG R00437

30. ATP:polynucleotide adenylyltransferase, EC 2.7.7.19, 2.7.7.48, 2.7.7.6
   ATP + A 3'-phosphopolynucleotide <-> diphosphate(3-) + A 3'-phosphopolynucleotide  (intracellular)
   Genes: AMED_0656 or AMED_0657 or AMED_0708 or AMED_2756
   KEGG R00435

31. GTP:RNA guanylyltransferase (DNA-directed), EC 2.7.7.48, 2.7.7.6
   A 3'-phosphopolynucleotide + GTP <-> diphosphate(3-) + A 3'-phosphopolynucleotide  (intracellular)
   Genes: AMED_0656 or AMED_0657 or AMED_0708 or AMED_2756
   KEGG R00441

32. ATP diphosphate-lyase (cyclizing; 3',5'-cyclic-AMP-forming), EC 4.6.1.1
   ATP <-> diphosphate(3-) + 3',5'-cyclic AMP(1-)  (intracellular)
   Genes: AMED_0267 or AMED_1571 or AMED_3398 or MetaCyc_GCZN_269_MONOMER or MetaCyc_GCZN_1579_MONOMER or MetaCyc_GCZN_3385_MONOMER
   KEGG R00089

33. Deoxyadenosine 5'-triphosphate:DNA deoxynucleotidyltransferase (DNA-directed), EC 2.7.7.7
   diphosphate(3-) + DNA <-> dATP + DNA  (intracellular)
   Genes: AMED_0002 or AMED_0172 or AMED_2153 or AMED_2206 or AMED_6138 or AMED_6686 or AMED_6983 or AMED_8787 or AMED_8835 or AMED_8918
   KEGG R00375

34. ATP:dADP phosphotransferase, EC 2.7.4.6
   ATP + dADP <-> dATP + ADP  (intracellular)
   Genes: AMED_6714 or AMED_2469 or MetaCyc_GCZN_6657_MONOMER
   KEGG R01137

35. dATP:pyruvate 2-O-phosphotransferase, EC 2.7.1.40
   pyruvate + dATP <-> H(+) + dADP + phosphoenolpyruvate  (intracellular)
   Genes: AMED_2469 or AMED_6714
   KEGG R01138

36. 2'-Deoxyadenosine 5'-diphosphate:oxidized-thioredoxin 2'-oxidoreductase, EC 1.17.4.1
   thioredoxin + ADP <-> thioredoxin disulfide + H2O + dADP  (intracellular)
   Genes: AMED_2394 or AMED_2878 or AMED_2879 or AMED_8493 or MetaCyc_GCZN_2391_MONOMER or MetaCyc_GCZN_2873_MONOMER or MetaCyc_GCZN_2874_MONOMER or MetaCyc_GCZN_8420_MONOMER
   KEGG R02017

37. ATP:dAMP phosphotransferase, EC 2.7.4.11, 2.7.4.3
   dADP + ADP <-> ATP + dAMP  (intracellular)
   Genes: AMED_0700
   KEGG R01547

38. 2'-Deoxyadenosine 5'-monophosphate phosphohydrolase, EC 3.1.3.5
   H2O + dAMP <-> 2'-deoxyadenosine + phosphate  (intracellular)
   Genes: AMED_3446 or AMED_7816 or AMED_9190
   KEGG R02088

39. Deoxyadenosine:orthophosphate ribosyltransferase, EC 2.4.2.1, 2.4.2.4
   adenine + 2-deoxy-alpha-D-ribose 1-phosphate(2-) <-> 2'-deoxyadenosine + phosphate  (intracellular)
   Genes: AMED_0908 or MetaCyc_GCZN_916_MONOMER
   KEGG R02557

40. ATP:deoxyadenosine 5'-phosphotransferase, EC 2.7.1.74, 2.7.1.76
   H(+) + dAMP + ADP <-> ATP + 2'-deoxyadenosine  (intracellular)
   Genes: AMED_3446 or AMED_7816 or AMED_9190
   KEGG R02089

41. dGTP:pyruvate 2-O-phosphotransferase, EC 2.7.1.40
   pyruvate + dGTP(3-) <-> H(+) + dGDP + phosphoenolpyruvate  (intracellular)
   Genes: AMED_2469 or AMED_6714
   KEGG R01858

42. ATP:dGDP phosphotransferase, EC 2.7.4.6
   H(+) + ATP + dGDP <-> dGTP(3-) + ADP  (intracellular)
   Genes: AMED_6714 or AMED_2469 or MetaCyc_GCZN_6657_MONOMER
   KEGG R01857

43. Deoxyguanosine 5'-triphosphate:DNA deoxynucleotidyltransferase (DNA-directed), EC 2.7.7.7
   diphosphate(3-) + DNA <-> dGTP(3-) + DNA  (intracellular)
   Genes: AMED_0002 or AMED_0172 or AMED_2153 or AMED_2206 or AMED_6138 or AMED_6686 or AMED_6983 or AMED_8787 or AMED_8835 or AMED_8918
   KEGG R00376

44. AMP:diphosphate phospho-D-ribosyltransferase, EC 2.4.2.7, 2.4.2.8
   adenine + 5-phosphoribosyl diphosphate <-> diphosphate(3-) + AMP  (intracellular)
   Genes: AMED_5295 or AMED_7357 or MetaCyc_GCZN_5262_MONOMER or MetaCyc_GCZN_7296_MONOMER
   KEGG R00190

45. Xanthosine-5'-phosphate:ammonia ligase (AMP-forming), EC 6.3.4.1, 6.3.5.2
   2 H(+) + diphosphate(3-) + GMP(3-) + AMP <-> NH4(+) + 5'-xanthylate(2-) + ATP  (intracellular)
   Genes: AMED_0782 or MetaCyc_GCZN_1231_MONOMER
   KEGG R01230

46. Guanine aminohydrolase, EC 3.5.4.3
   H(+) + H2O + guanine <-> NH4(+) + 9H-xanthine  (intracellular)
   KEGG R01676

47. Xanthosine:orthophosphate ribosyltransferase, EC 2.4.2.-, 2.4.2.1
   9H-xanthine + alpha-D-ribose 1-phosphate(2-) <-> xanthosine + phosphate  (intracellular)
   Genes: AMED_0908 or MetaCyc_GCZN_916_MONOMER
   KEGG R02297

48. Xanthosine 5'-phosphate phosphohydrolase, EC 3.1.3.5
   H2O + 5'-xanthylate(2-) <-> xanthosine + phosphate  (intracellular)
   Genes: AMED_3446 or AMED_7816 or AMED_9190
   KEGG R02719

49. XMP:pyrophosphate phosphoribosyltransferase, EC 2.4.2.22, 2.4.2.8
   9H-xanthine + 5-phosphoribosyl diphosphate <-> diphosphate(3-) + 5'-xanthylate(2-)  (intracellular)
   Genes: AMED_8753
   KEGG R02142

50. IMP:diphosphate phospho-D-ribosyltransferase, EC 2.4.2.8
   hypoxanthine + 5-phosphoribosyl diphosphate <-> diphosphate(3-) + IMP(2-)  (intracellular)
   Genes: AMED_8753 or MetaCyc_GCZN_8679_MONOMER
   KEGG R01132

51. IMP:NAD+ oxidoreductase, EC 1.1.1.205
   H(+) + NADH(2-) + 5'-xanthylate(2-) <-> IMP(2-) + H2O + NAD(+)  (intracellular)
   Genes: AMED_0771 or AMED_0773 or AMED_8071 or MetaCyc_GCZN_780_MONOMER or MetaCyc_GCZN_782_MONOMER or MetaCyc_GCZN_8001_MONOMER
   KEGG R01130

52. Inosine 5'-triphosphate pyrophosphohydrolase, EC 3.6.1.-, 3.6.1.19, 3.6.1.8
   H2O + ITP(3-) <-> H(+) + diphosphate(3-) + IMP(2-)  (intracellular)
   Genes: AMED_7703 or AMED_8215
   KEGG R00720

53. IMP 1,2-hydrolase (decyclizing), EC 2.1.2.3, 3.5.4.10
   IMP(2-) + H2O <-> 5-formamido-1-(5-phospho-D-ribosyl)imidazole-4-carboxamide(2-)  (intracellular)
   Genes: AMED_0807 or MetaCyc_GCZN_816_MONOMER
   KEGG R01127

54. 10-Formyltetrahydrofolate:5'-phosphoribosyl-5-amino-4-imidazolecarboxamide formyltransferase, EC 2.1.2.3
   10-formyltetrahydrofolate(2-) + 5-amino-1-(5-phospho-D-ribosyl)imidazole-4-carboxamide(2-) <-> 5-formamido-1-(5-phospho-D-ribosyl)imidazole-4-carboxamide(2-) + (6S)-5,6,7,8-tetrahydrofolate  (intracellular)
   Genes: AMED_0807 or AMED_0806 or MetaCyc_GCZN_816_MONOMER
   KEGG R04560

55. 5-formaminoimidazole-4-carboxamide-1-beta-D-ribofuranosyl 5'-monophosphate synthetase, EC 6.3.4.-
   ATP + 5-amino-1-(5-phospho-D-ribosyl)imidazole-4-carboxamide(2-) + formate <-> 5-formamido-1-(5-phospho-D-ribosyl)imidazole-4-carboxamide(2-) + ADP + phosphate  (intracellular)
   Genes: AMED_0807
   KEGG R06975

56. 10-Formyltetrahydrofolate:5'-phosphoribosylglycinamide formyltransferase, EC 2.1.2.2
   H(+) + N(2)-formyl-N(1)-(5-phospho-D-ribosyl)glycinamide(2-) + (6S)-5,6,7,8-tetrahydrofolate <-> 10-formyltetrahydrofolate(2-) + N(1)-(5-phospho-D-ribosyl)glycinamide(1-)  (intracellular)
   Genes: AMED_0806 or AMED_0807 or MetaCyc_GCZN_815_MONOMER
   KEGG R04325

57. 5-Phospho-D-ribosylamine:glycine ligase (ADP-forming), EC 6.3.4.13
   H(+) + N(1)-(5-phospho-D-ribosyl)glycinamide(1-) + ADP + phosphate <-> glycine + ATP + 5-phosphonato-D-ribosylaminium(1-)  (intracellular)
   Genes: AMED_9086 or MetaCyc_GCZN_9012_MONOMER
   KEGG R04144

58. 5'-Inosinate phosphoribohydrolase, EC 3.2.2.12
   hypoxanthine + D-ribose 5-phosphate <-> IMP(2-) + H2O  (intracellular)
   Genes: AMED_8753
   KEGG R01128

59. GMP:diphosphate 5-phospho-alpha-D-ribosyltransferase, EC 2.4.2.22, 2.4.2.7, 2.4.2.8
   guanine + 5-phosphoribosyl diphosphate <-> diphosphate(3-) + GMP(3-)  (intracellular)
   Genes: AMED_8753 or AMED_5295 or AMED_7357 or MetaCyc_GCZN_8679_MONOMER
   KEGG R01229

60. Guanosine 5'-monophosphate phosphohydrolase, EC 3.1.3.1, 3.1.3.2, 3.1.3.25, 3.1.3.31, 3.1.3.5, 3.1.3.6, 3.6.1.11
   guanosine + phosphate <-> GMP(3-) + H2O  (intracellular)
   Genes: AMED_3446 or AMED_7816 or AMED_9190
   KEGG R01227

61. GTP diphosphohydrolase (diphosphate-forming), EC 3.5.4.25, 3.6.1.19, 3.6.1.55, 3.6.1.8, 3.6.1.9
   H2O + GTP <-> H(+) + diphosphate(3-) + GMP(3-)  (intracellular)
   Genes: AMED_7703 or AMED_8215
   KEGG R00426

62. ATP:sulfate adenylyltransferase, EC 2.7.7.4
   H(+) + ATP + sulfate <-> diphosphate(3-) + adenosine 5'-phosphosulfate  (intracellular)
   Genes: AMED_2845 or AMED_2846 or AMED_6659 or AMED_6660 or MetaCyc_GCZN_2841_MONOMER or MetaCyc_GCZN_6602_MONOMER or MetaCyc_GCZN_6603_MONOMER
   KEGG R00529

63. ATP:adenylylsulfate 3'-phosphotransferase, EC 2.7.1.25
   H(+) + 3'-phosphoadenosine-5'-phosphosulfate + ADP <-> adenosine 5'-phosphosulfate + ATP  (intracellular)
   Genes: AMED_2845 or MetaCyc_GCZN_2840_MONOMER
   KEGG R00509

64. XTP pyrophosphohydrolase, EC 3.6.1.-, 3.6.1.19
   H(+) + diphosphate(3-) + 5'-xanthylate(2-) <-> XTP(3-) + H2O  (intracellular)
   Genes: AMED_7703 or AMED_8215
   KEGG R02720

65. 2'-Deoxyinosine-5'-triphosphate pyrophosphohydrolase, EC 3.6.1.-, 3.6.1.19
   dITP + H2O <-> H(+) + diphosphate(3-) + dIMP  (intracellular)
   Genes: AMED_7703 or AMED_8215
   KEGG R03531

66. GTP diphosphate-lyase (cyclizing; 3',5'-cyclic-GMP-forming), EC 4.6.1.1, 4.6.1.2
   diphosphate(3-) + 3',5'-cyclic GMP(1-) <-> GTP  (intracellular)
   Genes: AMED_0267 or AMED_1571 or AMED_3398
   KEGG R00434

67. 1-(5'-Phosphoribosyl)-5-amino-4-imidazolecarboxamide:pyrophosphate phosphoribosyltransferase, EC 2.4.2.7
   5-phosphoribosyl diphosphate + 5-amino-4-imidazolecarboxyamide <-> diphosphate(3-) + 5-amino-1-(5-phospho-D-ribosyl)imidazole-4-carboxamide(2-)  (intracellular)
   Genes: AMED_5295 or AMED_7357
   KEGG R04378

68. 1-(5'-Phosphoribosyl)-5-amino-4-(N-succinocarboxamide)-imidazole AMP-lyase, EC 4.3.2.2
   (2S)-2-[5-amino-1-(5-O-phosphonato-beta-D-ribosyl)imidazole-4-carboxamido]succinate <-> 5-amino-1-(5-phospho-D-ribosyl)imidazole-4-carboxamide(2-) + fumarate(2-)  (intracellular)
   Genes: AMED_9067 or MetaCyc_GCZN_8993_MONOMER
   KEGG R04559

69. guanosine-3',5'-bis(diphosphate) 3'-diphosphohydrolase, EC 3.1.7.2
   H(+) + guanosine 3',5'-bis(diphosphate) + H2O <-> diphosphate(3-) + GDP(2-)  (intracellular)
   Genes: MetaCyc_GCZN_5261_MONOMER
   KEGG R00336

70. ATP:GDP phosphotransferase, EC 2.7.4.6, 2.7.4.8
   H(+) + GTP + ADP <-> ATP + GDP(2-)  (intracellular)
   Genes: AMED_6714 or AMED_2469 or MetaCyc_GCZN_6657_MONOMER
   KEGG R00330

71. GTP phosphohydrolase, EC 3.6.1.15, 3.6.1.3, 3.6.1.5, 3.6.5.-, 3.6.5.1, 3.6.5.2, 3.6.5.3, 3.6.5.4, 3.6.5.5, 3.6.5.6, 3.6.5.n1
   H(+) + H2O + GTP <-> H(+) + GDP(2-) + phosphate  (intracellular)
   Genes: MetaCyc_GCZN_1178_MONOMER or MetaCyc_GCZN_4597_MONOMER or MetaCyc_GCZN_4860_MONOMER or MetaCyc_GCZN_1499_MONOMER or MetaCyc_GCZN_5138_MONOMER or MetaCyc_GCZN_7405_MONOMER or MetaCyc_GCZN_7637_MONOMER
   KEGG R00335

72. hypoxanthine:NAD+ oxidoreductase, EC 1.1.1.204, 1.17.1.4
   H2O + hypoxanthine + NAD(+) <-> H(+) + NADH(2-) + 9H-xanthine  (intracellular)
   Genes: AMED_3039 or AMED_3040 or AMED_3641 or AMED_3642 or AMED_3643 or AMED_3719 or AMED_3722 or AMED_5757
   KEGG R01768

73. xanthine:NAD+ oxidoreductase, EC 1.1.1.204, 1.17.1.4
   H(+) + NADH(2-) + 7,9-dihydro-1H-purine-2,6,8(3H)-trione <-> 9H-xanthine + H2O + NAD(+)  (intracellular)
   Genes: AMED_3039 or AMED_3040 or AMED_3641 or AMED_3642 or AMED_3643 or AMED_3719 or AMED_3722 or AMED_5757
   KEGG R02103

74. urate,NADH:oxygen oxidoreductase (5-hydroxyisourate forming), EC 1.14.13.113
   H(+) + NADH(2-) + dioxygen + 7,9-dihydro-1H-purine-2,6,8(3H)-trione <-> 5-hydroxyisouric acid + H2O + NAD(+)  (intracellular)
   Genes: AMED_1926
   KEGG R09514

75. Urate:oxygen oxidoreductase, EC 1.7.3.3
   H2O + dioxygen + 7,9-dihydro-1H-purine-2,6,8(3H)-trione <-> 5-hydroxyisouric acid + hydrogen peroxide  (intracellular)
   Genes: AMED_1926
   KEGG R02106

76. 5-hydroxyisourate amidohydrolase, EC 3.5.2.17
   H(+) + 5-hydroxy-2-oxo-4-ureido-2,5-dihydro-1H-imidazole-5-carboxylate <-> 5-hydroxyisouric acid + H2O  (intracellular)
   Genes: AMED_1927 or MetaCyc_GCZN_1933_MONOMER
   KEGG R06601

77. Hypoxanthine:oxygen oxidoreductase, EC 1.17.1.4, 1.17.3.2, 1.2.3.11
   H2O + hypoxanthine + dioxygen <-> 9H-xanthine + hydrogen peroxide  (intracellular)
   Genes: AMED_3039 or AMED_3040 or AMED_3641 or AMED_3642 or AMED_3643 or AMED_3719 or AMED_3722 or AMED_5757
   KEGG R01769

78. Xanthine:oxygen oxidoreductase, EC 1.17.3.2
   hydrogen peroxide + 7,9-dihydro-1H-purine-2,6,8(3H)-trione <-> 9H-xanthine + H2O + dioxygen  (intracellular)
   Genes: AMED_3039 or AMED_3040 or AMED_3641 or AMED_3642 or AMED_3643 or AMED_3719 or AMED_3722 or AMED_5757
   KEGG R02107

79. inosine:phosphate alpha-D-ribosyltransferase, EC 2.4.2.1, 2.4.2.15, 2.4.2.44
   hypoxanthine + alpha-D-ribose 1-phosphate(2-) <-> inosine + phosphate  (intracellular)
   Genes: AMED_0908
   KEGG R01863

80. ATP:D-ribose-5-phosphate diphosphotransferase, EC 2.7.6.1
   H(+) + AMP + 5-phosphoribosyl diphosphate <-> ATP + D-ribose 5-phosphate  (intracellular)
   Genes: AMED_0082 or AMED_8235 or MetaCyc_GCZN_83_MONOMER or MetaCyc_GCZN_8162_MONOMER
   KEGG R01049

81. ADP-ribose ribophosphohydrolase, EC 3.6.1.-, 3.6.1.13, 3.6.1.21, 3.6.1.53
   H2O + ADP-D-ribose <-> 2 H(+) + AMP + D-ribose 5-phosphate  (intracellular)
   Genes: AMED_6013 or MetaCyc_GCZN_5964_MONOMER
   KEGG R01054

82. 1-(5-Phosphoribosyl)-5-amino-4-carboxyimidazole:L-aspartate ligase (ADP-forming), EC 6.3.2.6
   H(+) + (2S)-2-[5-amino-1-(5-O-phosphonato-beta-D-ribosyl)imidazole-4-carboxamido]succinate + ADP + phosphate <-> ATP + L-aspartate(1-) + 5-amino-1-(5-phosphonato-D-ribosyl)imidazole-4-carboxylate  (intracellular)
   Genes: AMED_2184 or AMED_9060 or MetaCyc_GCZN_2188_MONOMER or MetaCyc_GCZN_8986_MONOMER
   KEGG R04591

83. 5-carboxyamino-1-(5-phospho-D-ribosyl)imidazole carboxymutase, EC 5.4.99.18
   5-amino-1-(5-phosphonato-D-ribosyl)imidazole-4-carboxylate <-> 5-carboxylatoamino-1-(5-O-phosphonato-D-ribosyl)imidazole(3-)  (intracellular)
   Genes: AMED_0993
   KEGG R07405

84. ATP:ADP phosphatransferase, EC 2.4.2.12, 2.7.4.6, 3.6.4.10
   ATP + ADP <-> ATP + ADP  (intracellular)
   Genes: AMED_6714 or AMED_2469
   KEGG R00124

85. ATP:AMP phosphotransferase, EC 2.7.4.3
   AMP + ATP <-> 2 ADP  (intracellular)
   Genes: AMED_0700 or MetaCyc_GCZN_709_MONOMER or MetaCyc_GCZN_3754_MONOMER
   KEGG R00127

86. ATP:adenosine 5'-phosphotransferase, EC 2.7.1.20, 2.7.1.74
   H(+) + AMP + ADP <-> adenosine + ATP  (intracellular)
   Genes: AMED_2190 or AMED_3446 or AMED_7816 or AMED_9190 or MetaCyc_GCZN_2193_MONOMER
   KEGG R00185

87. Adenosine 5'-monophosphate phosphohydrolase, EC 3.1.3.1, 3.1.3.2, 3.1.3.31, 3.1.3.5, 3.1.3.6, 3.6.1.11, 3.6.1.5, 3.6.1.9
   adenosine + phosphate <-> AMP + H2O  (intracellular)
   Genes: AMED_3446 or AMED_7816 or AMED_9190 or AMED_2190
   KEGG R00183

88. Adenosine:phosphate alpha-D-ribosyltransferase, EC 2.4.2.1, 2.4.2.28
   adenosine + phosphate <-> adenine + alpha-D-ribose 1-phosphate(2-)  (intracellular)
   Genes: AMED_0908 or MetaCyc_GCZN_916_MONOMER
   KEGG R01561

89. Adenosine ribohydrolase, EC 3.2.2.1, 3.2.2.7, 3.2.2.8
   H2O + adenosine <-> adenine + beta-D-ribose  (intracellular)
   Genes: AMED_0908
   KEGG R01245

90. guanosine:phosphate alpha-D-ribosyltransferase, EC 2.4.2.1, 2.4.2.15
   guanine + alpha-D-ribose 1-phosphate(2-) <-> guanosine + phosphate  (intracellular)
   Genes: AMED_0908
   KEGG R02147

91. ATP:IDP phosphotransferase, EC 2.7.4.6
   H(+) + ATP + IDP <-> ITP(3-) + ADP  (intracellular)
   Genes: AMED_6714
   KEGG R00722

92. guanosine 3'-diphosphate 5'-triphosphate 5'-phosphohydrolase, EC 3.6.1.11, 3.6.1.40
   2 H(+) + guanosine 3',5'-bis(diphosphate) + phosphate <-> H(+) + guanosine 3'-diphosphate 5'-triphosphate + H2O  (intracellular)
   Genes: AMED_0461 or AMED_8196
   KEGG R03409

93. ATP:GTP 3'-diphosphotransferase, EC 2.7.6.5
   H(+) + AMP + guanosine 3'-diphosphate 5'-triphosphate <-> ATP + GTP  (intracellular)
   Genes: AMED_5294 or MetaCyc_GCZN_5261_MONOMER
   KEGG R00429

94. ATP:dIDP phosphotransferase, EC 2.7.4.6
   dIDP + ATP <-> dITP + ADP  (intracellular)
   Genes: AMED_6714
   KEGG R03530

95. ATP phosphohydrolase, EC 3.6.3.6
   H2O + ATP <-> H(+) + ADP + phosphate  (intracellular)
   Genes: MetaCyc_GCZN_71_MONOMER or MetaCyc_GCZN_72_MONOMER or MetaCyc_GCZN_422_MONOMER or MetaCyc_GCZN_1289_MONOMER or MetaCyc_GCZN_1320_MONOMER or MetaCyc_GCZN_2704_MONOMER or MetaCyc_GCZN_2746_MONOMER or MetaCyc_GCZN_3452_MONOMER or MetaCyc_GCZN_3726_MONOMER or MetaCyc_GCZN_4099_MONOMER or MetaCyc_GCZN_4122_MONOMER or MetaCyc_GCZN_4470_MONOMER or MetaCyc_GCZN_4630_MONOMER or MetaCyc_GCZN_4814_MONOMER or MetaCyc_GCZN_5742_MONOMER or MetaCyc_GCZN_5914_MONOMER or MetaCyc_GCZN_6433_MONOMER or MetaCyc_GCZN_7637_MONOMER or MetaCyc_GCZN_7770_MONOMER or MetaCyc_GCZN_7955_MONOMER or MetaCyc_GCZN_8230_MONOMER or MetaCyc_GCZN_8297_MONOMER or MetaCyc_GCZN_8300_MONOMER or MetaCyc_GCZN_8425_MONOMER or MetaCyc_GCZN_8491_MONOMER or MetaCyc_GCZN_8634_MONOMER or MetaCyc_GCZN_8825_MONOMER or MetaCyc_GCZN_4874_MONOMER or MetaCyc_GCZN_6380_MONOMER or MetaCyc_GCZN_9153_MONOMER or MetaCyc_GCZN_807_MONOMER or MetaCyc_GCZN_3517_MONOMER or MetaCyc_GCZN_4574_MONOMER
   KEGG R00086

Genes: AMED_2469, AMED_6714, AMED_5423, MetaCyc_GCZN_2466_MONOMER, AMED_0082, AMED_8235, MetaCyc_GCZN_83_MONOMER, MetaCyc_GCZN_8162_MONOMER, AMED_2394, AMED_2878, AMED_2879, AMED_8493, MetaCyc_GCZN_2391_MONOMER, MetaCyc_GCZN_2873_MONOMER, MetaCyc_GCZN_2874_MONOMER, MetaCyc_GCZN_8420_MONOMER, AMED_4748, AMED_9035, MetaCyc_GCZN_4717_MONOMER, MetaCyc_GCZN_8961_MONOMER, AMED_9086, MetaCyc_GCZN_9012_MONOMER, AMED_0806, AMED_0807, MetaCyc_GCZN_815_MONOMER, AMED_9034, MetaCyc_GCZN_8960_MONOMER, MetaCyc_GCZN_816_MONOMER, AMED_9067, MetaCyc_GCZN_8993_MONOMER, AMED_2184, AMED_9060, MetaCyc_GCZN_2188_MONOMER, MetaCyc_GCZN_8986_MONOMER, AMED_6318, AMED_0267, AMED_1571, AMED_3398, MetaCyc_GCZN_269_MONOMER, MetaCyc_GCZN_1579_MONOMER, MetaCyc_GCZN_3385_MONOMER, AMED_0656, AMED_0657, AMED_0708, AMED_2756, AMED_0002, AMED_0172, AMED_2153, AMED_2206, AMED_6138, AMED_6686, AMED_6983, AMED_8787, AMED_8835, AMED_8918, MetaCyc_GCZN_6657_MONOMER, AMED_0700, MetaCyc_GCZN_709_MONOMER, MetaCyc_GCZN_3754_MONOMER, AMED_9098, MetaCyc_GCZN_9024_MONOMER, AMED_3446, AMED_7816, AMED_9190, AMED_2190, MetaCyc_GCZN_2193_MONOMER, AMED_5295, AMED_7357, MetaCyc_GCZN_5262_MONOMER, MetaCyc_GCZN_7296_MONOMER, AMED_0862, AMED_3002, AMED_4670, AMED_6275, MetaCyc_GCZN_871_MONOMER, MetaCyc_GCZN_2996_MONOMER, MetaCyc_GCZN_4642_MONOMER, MetaCyc_GCZN_4886_MONOMER, MetaCyc_GCZN_6223_MONOMER, MetaCyc_GCZN_7978_MONOMER, AMED_0908, MetaCyc_GCZN_916_MONOMER, AMED_0771, AMED_0773, AMED_8071, MetaCyc_GCZN_780_MONOMER, MetaCyc_GCZN_782_MONOMER, MetaCyc_GCZN_8001_MONOMER, AMED_0782, MetaCyc_GCZN_1231_MONOMER, MetaCyc_GCZN_791_MONOMER, MetaCyc_GCZN_2267_MONOMER, MetaCyc_GCZN_8563_MONOMER, AMED_8753, MetaCyc_GCZN_8679_MONOMER, AMED_2755, MetaCyc_GCZN_2751_MONOMER, AMED_1931, MetaCyc_GCZN_1937_MONOMER, AMED_1930, MetaCyc_GCZN_1936_MONOMER, AMED_1926, AMED_8448, AMED_8449, AMED_8450, MetaCyc_GCZN_8375_MONOMER, MetaCyc_GCZN_8376_MONOMER, MetaCyc_GCZN_8377_MONOMER, AMED_1927, MetaCyc_GCZN_1933_MONOMER, AMED_0461, AMED_8196, AMED_5294, MetaCyc_GCZN_5261_MONOMER, AMED_2845, AMED_2846, AMED_6659, AMED_6660, MetaCyc_GCZN_2841_MONOMER, MetaCyc_GCZN_6602_MONOMER, MetaCyc_GCZN_6603_MONOMER, MetaCyc_GCZN_2840_MONOMER, AMED_3039, AMED_3040, AMED_3641, AMED_3642, AMED_3643, AMED_3719, AMED_3722, AMED_5757, AMED_9047, AMED_9050, AMED_9051, MetaCyc_GCZN_8973_MONOMER, MetaCyc_GCZN_8976_MONOMER, MetaCyc_GCZN_8977_MONOMER, AMED_7703, AMED_8215, AMED_2858, AMED_6598, MetaCyc_GCZN_2853_MONOMER, MetaCyc_GCZN_6541_MONOMER, AMED_6013, MetaCyc_GCZN_5964_MONOMER, AMED_0992, MetaCyc_GCZN_999_MONOMER, AMED_0993, AMED_1928, MetaCyc_GCZN_1934_MONOMER, MetaCyc_GCZN_71_MONOMER, MetaCyc_GCZN_72_MONOMER, MetaCyc_GCZN_422_MONOMER, MetaCyc_GCZN_1289_MONOMER, MetaCyc_GCZN_1320_MONOMER, MetaCyc_GCZN_2704_MONOMER, MetaCyc_GCZN_2746_MONOMER, MetaCyc_GCZN_3452_MONOMER, MetaCyc_GCZN_3726_MONOMER, MetaCyc_GCZN_4099_MONOMER, MetaCyc_GCZN_4122_MONOMER, MetaCyc_GCZN_4470_MONOMER, MetaCyc_GCZN_4630_MONOMER, MetaCyc_GCZN_4814_MONOMER, MetaCyc_GCZN_5742_MONOMER, MetaCyc_GCZN_5914_MONOMER, MetaCyc_GCZN_6433_MONOMER, MetaCyc_GCZN_7637_MONOMER, MetaCyc_GCZN_7770_MONOMER, MetaCyc_GCZN_7955_MONOMER, MetaCyc_GCZN_8230_MONOMER, MetaCyc_GCZN_8297_MONOMER, MetaCyc_GCZN_8300_MONOMER, MetaCyc_GCZN_8425_MONOMER, MetaCyc_GCZN_8491_MONOMER, MetaCyc_GCZN_8634_MONOMER, MetaCyc_GCZN_8825_MONOMER, MetaCyc_GCZN_4874_MONOMER, MetaCyc_GCZN_6380_MONOMER, MetaCyc_GCZN_9153_MONOMER, MetaCyc_GCZN_807_MONOMER, MetaCyc_GCZN_3517_MONOMER, MetaCyc_GCZN_4574_MONOMER, MetaCyc_GCZN_1178_MONOMER, MetaCyc_GCZN_4597_MONOMER, MetaCyc_GCZN_4860_MONOMER, MetaCyc_GCZN_1499_MONOMER, MetaCyc_GCZN_5138_MONOMER, MetaCyc_GCZN_7405_MONOMER, MetaCyc_GCZN_1000_MONOMER

Subsystem: Purine metabolism